One subsystem of Streptococcus_criceti_MAG_01_testmultiplegenomes (TheMEMOLab/SalmonMicrobialGenomeAtlas_SMGA), a genome-scale metabolic model of Streptococcus criceti: 13 reactions and 12 genes.

reaction | equation | compartment | EC | gene rule | PMID
3-deoxy-D-arabino-heptulosonate 7-phosphate synthetase | D-Erythrose 4-phosphate + Water + Phosphoenolpyruvate => 2-Dehydro-3-deoxy-D-arabino-heptonate 7-phosphate + hydrogenphosphate | cytosol | 2.5.1.54 | Streptococcus_criceti_MAG_01__testmultiplegenomes.RAST.CDS.1144 or Streptococcus_criceti_MAG_01__testmultiplegenomes.RAST.CDS.1143 | -
3-dehydroquinate synthase | 2-Dehydro-3-deoxy-D-arabino-heptonate 7-phosphate => 3-Dehydroquinate + hydrogenphosphate | cytosol | 4.2.3.4 | Streptococcus_criceti_MAG_01__testmultiplegenomes.RAST.CDS.790 | -
3-dehydroquinate dehydratase, irreversible | 3-Dehydroquinate => 3-Dehydroshikimate + Water | cytosol | 4.2.1.10 | Streptococcus_criceti_MAG_01__testmultiplegenomes.RAST.CDS.792 | -
shikimate dehydrogenase | 3-Dehydroshikimate + proton + Nicotinamide adenine dinucleotide phosphate - reduced <=> Nicotinamide adenine dinucleotide phosphate + Shikimate | cytosol | 1.1.1.25, 1.1.1.282 | Streptococcus_criceti_MAG_01__testmultiplegenomes.RAST.CDS.791 | -
shikimate:NAD+ 3-oxidoreductase | Nicotinamide adenine dinucleotide + Shikimate <=> 3-Dehydroshikimate + proton + Nicotinamide adenine dinucleotide - reduced | cytosol | - | Streptococcus_criceti_MAG_01__testmultiplegenomes.RAST.CDS.791 | -
shikimate kinase | ATP + Shikimate => ADP + proton + Shikimate 5-phosphate | cytosol | 2.7.1.71 | Streptococcus_criceti_MAG_01__testmultiplegenomes.RAST.CDS.204 | -
3-phosphoshikimate 1-carboxyvinyltransferase | Phosphoenolpyruvate + Shikimate 5-phosphate <=> 5-O-(1-Carboxyvinyl)-3-phosphoshikimate + hydrogenphosphate | cytosol | 2.5.1.19 | Streptococcus_criceti_MAG_01__testmultiplegenomes.RAST.CDS.205 | -
chorismate synthase | 5-O-(1-Carboxyvinyl)-3-phosphoshikimate => chorismate + hydrogenphosphate | cytosol | 4.2.3.5 | Streptococcus_criceti_MAG_01__testmultiplegenomes.RAST.CDS.789 | -
chorismate mutase | chorismate => Prephenate | cytosol | 5.4.99.5 | Streptococcus_criceti_MAG_01__testmultiplegenomes.RAST.CDS.203 | -
prephenate dehydratase | proton + Prephenate => Carbon dioxide + Water + keto-phenylpyruvate | cytosol | 4.2.1.51, 4.2.1.91 | Streptococcus_criceti_MAG_01__testmultiplegenomes.RAST.CDS.203 | -
Phenylalanine Transaminase | 2-Oxoglutarate + L-phenylalanine <=> L-glutamate + keto-phenylpyruvate | cytosol | 2.6.1.1, 2.6.1.5, 2.6.1.57 | Streptococcus_criceti_MAG_01__testmultiplegenomes.RAST.CDS.133 or Streptococcus_criceti_MAG_01__testmultiplegenomes.RAST.CDS.48 or Streptococcus_criceti_MAG_01__testmultiplegenomes.RAST.CDS.1839 | -
L-quinate:NADP+ 3-oxidoreductase | Nicotinamide adenine dinucleotide phosphate + Quinate <=> 3-Dehydroquinate + proton + Nicotinamide adenine dinucleotide phosphate - reduced | cytosol | - | Streptococcus_criceti_MAG_01__testmultiplegenomes.RAST.CDS.791 | -
Quinate:NAD+ 5-oxidoreductase | Nicotinamide adenine dinucleotide + Quinate <=> 3-Dehydroquinate + proton + Nicotinamide adenine dinucleotide - reduced | cytosol | - | Streptococcus_criceti_MAG_01__testmultiplegenomes.RAST.CDS.791 | -

Genes: Streptococcus_criceti_MAG_01__testmultiplegenomes.RAST.CDS.203, Streptococcus_criceti_MAG_01__testmultiplegenomes.RAST.CDS.789, Streptococcus_criceti_MAG_01__testmultiplegenomes.RAST.CDS.1144, Streptococcus_criceti_MAG_01__testmultiplegenomes.RAST.CDS.1143, Streptococcus_criceti_MAG_01__testmultiplegenomes.RAST.CDS.790, Streptococcus_criceti_MAG_01__testmultiplegenomes.RAST.CDS.792, Streptococcus_criceti_MAG_01__testmultiplegenomes.RAST.CDS.133, Streptococcus_criceti_MAG_01__testmultiplegenomes.RAST.CDS.48, Streptococcus_criceti_MAG_01__testmultiplegenomes.RAST.CDS.1839, Streptococcus_criceti_MAG_01__testmultiplegenomes.RAST.CDS.205, Streptococcus_criceti_MAG_01__testmultiplegenomes.RAST.CDS.791, Streptococcus_criceti_MAG_01__testmultiplegenomes.RAST.CDS.204

Subsystem: Phenylalanine metabolism